Cardiolipin Biosynthesis CL(14:0/20:3(11Z,14Z,17Z)/16:0/20:4(5Z,8Z,11Z,14Z)) (PW203574)

Organism: Homo sapiens
Category: Metabolic

Reactions among these elements:
1. Dihydroxyacetone phosphate + NADH => Glycerol 3-phosphate + NAD; catalyst: Glycerol-3-phosphate dehydrogenase [NAD(+)], cytoplasmic (GPD1)
2. Tetradecanoyl-CoA  + Glycerol 3-phosphate => Coenzyme A + LysoPA(14:0/0:0); catalyst: Glycerol-3-phosphate acyltransferase (GPAM), glycerol-3-phosphate acyltransferase

Proteins:
Glycerol-3-phosphate dehydrogenase [NAD(+)], cytoplasmic (GPD1, P21695); 1-Acyl-sn-glycerol-3-phosphate acyltransferase epsilon (AGPAT5, Q9NUQ2); Phosphatidate cytidylyltransferase 2 (CDS2, O95674); CDP-diacylglycerol--glycerol-3-phosphate 3-phosphatidyltransferase, mitochondrial (PGS1, Q32NB8); Phosphatidylglycerophosphatase and protein-tyrosine phosphatase 1 (PTPMT1, Q8WUK0); Cardiolipin synthase (CRLS1, Q9UJA2); Glycerol-3-phosphate acyltransferase

Genes in the diagram:
GPAM

Metabolites:
CDP-DG(16:0/20:4(5Z,8Z,11Z,14Z)); Coenzyme A; Cytidine monophosphate; Cytidine triphosphate; Dihydroxyacetone phosphate; Eicosatrienoyl-CoA; Glycerol 3-phosphate; Hydrogen Ion; LysoPA(14:0/0:0); NAD; NADH; PG(16:0/16:0); Phosphate; Pyrophosphate; Tetradecanoyl-CoA ; Water

Summary:
Cardiolipin (CL) is an important component of the inner mitochondrial membrane where it constitutes about 20% of the total lipid composition. It is essential for the optimal function of numerous enzymes that are involved in mitochondrial energy metabolism (Wikipedia). Cardiolipin biosynthesis occurs mainly in the mitochondria, but there also exists an alternative synthesis route for CDP-diacylglycerol that takes place in the endoplasmic reticulum. This second route may supplement this pathway. All membrane-localized enzymes are coloured dark green in the image. First, dihydroxyacetone phosphate (or glycerone phosphate) from glycolysis is used by the cytosolic enzyme glycerol-3-phosphate dehydrogenase [NAD(+)] to synthesize sn-glycerol 3-phosphate. Second, the mitochondrial outer membrane enzyme glycerol-3-phosphate acyltransferase esterifies an acyl-group to the sn-1 position of sn-glycerol 3-phosphate to form 1-acyl-sn-glycerol 3-phosphate (lysophosphatidic acid or LPA). Third, the enzyme 1-acyl-sn-glycerol-3-phosphate acyltransferase converts LPA into phosphatidic acid (PA or 1,2-diacyl-sn-glycerol 3-phosphate) by esterifying an acyl-group to the sn-2 position of the glycerol backbone. PA is then transferred to the inner mitochondrial membrane to continue cardiolipin synthesis. Fourth, magnesium-dependent phosphatidate cytidylyltransferase catalyzes the conversion of PA into CDP-diacylglycerol. Fifth, CDP-diacylglycerol--glycerol-3-phosphate 3-phosphatidyltransferase synthesizes phosphatidylglycerophosphate (PGP). Sixth, phosphatidylglycerophosphatase and protein-tyrosine phosphatase dephosphorylates PGP to form phosphatidylglycerol (PG). Last, cardiolipin synthase catalyzes the synthesis of cardiolipin by transferring a phosphatidyl group from a second CDP-diacylglycerol to PG. It requires a divalent metal cation cofactor.

References:
PMID 16678169, PMID 21173190, PMID 22409430, PMID 18238778